One subsystem of Generated from BioCyc Pathway/Genome Database (streppneumo/isp), a genome-scale metabolic model of an organism or community that the file does not name: 4 reactions.
The model file names no subsystems; reactions are grouped by the subsystem or pathway that their identifiers have in BiGG, VMH, KEGG or MetaCyc, so a group may be only a fragment of its pathway.

reaction | equation | compartment | EC | gene rule | PMID
3-oxo-cis-vaccenoyl-[acyl-carrier protein] reductase | a 3-oxo-cis-vaccenoyl-[acp]: + NADPH: C21H26N7O17P3 + H+: H => a (R)-3-hydroxy-cis-vaccenoyl-[acp]: + NADP+: C21H25N7O17P3 | CCO-CYTOSOL | - | - | -
3-hydroxy-cis-vaccenoyl-[acyl-carrier protein] dehydratase | a (R)-3-hydroxy-cis-vaccenoyl-[acp]: => a cis-vaccen-2-enoyl-[acp]: + H2O: H2O | CCO-CYTOSOL | - | - | -
RXN-9555 | a cis-vaccenoyl-[acp]: + H2O: H2O => cis-vaccenate: C18H33O2 + a holo-[acyl-carrier protein]: + H+: H | CCO-CYTOSOL | - | - | -
RXN-9558 | a cis-vaccen-2-enoyl-[acp]: + NADPH: C21H26N7O17P3 + H+: H => a cis-vaccenoyl-[acp]: + NADP+: C21H25N7O17P3 | CCO-CYTOSOL | - | - | -

Subsystem: cis-vaccenate biosynthesis